One subsystem of AGORA2 Klebsiella pneumoniae ATCC BAA 2146, a genome-scale metabolic model of Klebsiella pneumoniae ATCC BAA 2146, version 2.01: 137 reactions and 21 genes (part 2 of 2).
Reactions are grouped by the subsystem they have in other AGORA2 strains.

- 4-methyl-3-hydroxy-hexanoyl-ACP => 4-methyl-trans-hex-2-enoyl-ACP + Water in the cytoplasm. 4-methyl-3-hydroxy-hexanoyl-ACP hydro-lyase (EC 4.2.1.59), no gene assigned.
- 4-methyl-trans-hex-2-enoyl-ACP + proton + Nicotinamide adenine dinucleotide - reduced => 4-methyl-hexanoyl-ACP + Nicotinamide adenine dinucleotide in the cytoplasm. 4-methyl-trans-hex-2-enoyl-ACPNAD+ oxidoreductase (A-specific) (EC 1.3.1.9), encoded by G000_RS19030.
- 4-methyl-hexanoyl-ACP + proton + Malonyl-[acyl-carrier protein] => 6-methyl-3-oxo-octanoyl-ACP + acyl carrier protein + Carbon dioxide in the cytoplasm. 4-methyl-hexanoyl-ACPmalonyl-[acyl-carrier-protein] C-acyltransferase (decarboxylating) (EC 2.3.1.41), encoded by G000_RS20000 and G000_RS20020.
- 6-methyl-3-oxo-octanoyl-ACP + proton + Nicotinamide adenine dinucleotide phosphate - reduced <=> 6-methyl-3-hydroxy-octanoyl-ACP + Nicotinamide adenine dinucleotide phosphate in the cytoplasm. 6-methyl-3-oxo-octanoyl-ACPNADP+ oxidoreductase (EC 1.1.1.100), encoded by G000_RS20010 or G000_RS21600 or G000_RS25430 or G000_RS22755 or G000_RS17680.
- 6-methyl-3-hydroxy-octanoyl-ACP => 6-methyl-trans-oct-2-enoyl-ACP + Water in the cytoplasm. 6-methyl-3-hydroxy-octanoyl-ACP hydro-lyase (EC 4.2.1.59), no gene assigned.
- 6-methyl-trans-oct-2-enoyl-ACP + proton + Nicotinamide adenine dinucleotide - reduced => 6-methyl-octanoyl-ACP + Nicotinamide adenine dinucleotide in the cytoplasm. 6-methyl-trans-oct-2-enoyl-ACPNAD+ oxidoreductase (A-specific) (EC 1.3.1.9), encoded by G000_RS19030.
- 6-methyl-octanoyl-ACP + proton + Malonyl-[acyl-carrier protein] => 8-methyl-3-oxo-decanoyl-ACP + acyl carrier protein + Carbon dioxide in the cytoplasm. 6-methyl-octanoyl-ACPmalonyl-[acyl-carrier-protein] C-acyltransferase (decarboxylating) (EC 2.3.1.41), encoded by G000_RS20000 and G000_RS20020.
- 8-methyl-3-oxo-decanoyl-ACP + proton + Nicotinamide adenine dinucleotide phosphate - reduced <=> 8-methyl-3-hydroxy-decanoyl-ACP + Nicotinamide adenine dinucleotide phosphate in the cytoplasm. 8-methyl-3-oxo-decanoyl-ACPNADP+ oxidoreductase (EC 1.1.1.100), encoded by G000_RS17680 or G000_RS21600 or G000_RS22755 or G000_RS25430 or G000_RS20010.
- 8-methyl-3-hydroxy-decanoyl-ACP => 8-methyl-trans-dec-2-enoyl-ACP + Water in the cytoplasm. 8-methyl-3-hydroxy-decanoyl-ACP hydro-lyase (EC 4.2.1.59), no gene assigned.
- 8-methyl-trans-dec-2-enoyl-ACP + proton + Nicotinamide adenine dinucleotide - reduced => 8-methyl-decanoyl-ACP + Nicotinamide adenine dinucleotide in the cytoplasm. 8-methyl-trans-dec-2-enoyl-ACPNAD+ oxidoreductase (A-specific) (EC 1.3.1.9), encoded by G000_RS19030.
- 8-methyl-decanoyl-ACP + proton + Malonyl-[acyl-carrier protein] => 10-methyl-3-oxo-dodecanoyl-ACP + acyl carrier protein + Carbon dioxide in the cytoplasm. 8-methyl-decanoyl-ACPmalonyl-[acyl-carrier-protein] C-acyltransferase (decarboxylating) (EC 2.3.1.41), encoded by G000_RS20000 and G000_RS20020.
- 10-methyl-3-oxo-dodecanoyl-ACP + proton + Nicotinamide adenine dinucleotide phosphate - reduced <=> 10-methyl-3-hydroxy-dodecanoyl-ACP + Nicotinamide adenine dinucleotide phosphate in the cytoplasm. 10-methyl-3-oxo-dodecanoyl-ACPNADP+ oxidoreductase (EC 1.1.1.100), encoded by G000_RS20010 or G000_RS22755 or G000_RS25430 or G000_RS21600 or G000_RS17680.
- 10-methyl-3-hydroxy-dodecanoyl-ACP => 10-methyl-trans-dodec-2-enoyl-ACP + Water in the cytoplasm. 10-methyl-3-hydroxy-dodecanoyl-ACP hydro-lyase (EC 4.2.1.59), no gene assigned.
- 10-methyl-trans-dodec-2-enoyl-ACP + proton + Nicotinamide adenine dinucleotide - reduced => 10-methyl-dodecanoyl-ACP + Nicotinamide adenine dinucleotide in the cytoplasm. 10-methyl-trans-dodec-2-enoyl-ACPNAD+ oxidoreductase (A-specific) (EC 1.3.1.9), encoded by G000_RS19030.
- 4-methyl-pentanoyl-ACP + proton + Malonyl-[acyl-carrier protein] => 6-methyl-3-oxo-heptanoyl-ACP + acyl carrier protein + Carbon dioxide in the cytoplasm. 4-methyl-pentanoyl-ACPmalonyl-[acyl-carrier-protein] C-acyltransferase (decarboxylating) (EC 2.3.1.41), encoded by G000_RS20020 and G000_RS20000.
- 6-methyl-3-oxo-heptanoyl-ACP + proton + Nicotinamide adenine dinucleotide phosphate - reduced <=> 6-methyl-3-hydroxy-heptanoyl-ACP + Nicotinamide adenine dinucleotide phosphate in the cytoplasm. 6-methyl-3-oxo-heptanoyl-ACPNADP+ oxidoreductase (EC 1.1.1.100), encoded by G000_RS22755 or G000_RS25430 or G000_RS21600 or G000_RS17680 or G000_RS20010.
- Butyryl-ACP (n-C4:0ACP) + proton + Malonyl-[acyl-carrier protein] => 3-Oxohexanoyl-[acyl-carrier protein] + acyl carrier protein + Carbon dioxide in the cytoplasm. 3-oxoacyl-[acyl-carrier-protein] synthase (n-C6:0) (EC 2.3.1.41), encoded by (G000_RS20000 and G000_RS20020) or G000_RS12590.
- 3-Oxohexanoyl-[acyl-carrier protein] + proton + Nicotinamide adenine dinucleotide phosphate - reduced <=> (R)-3-Hydroxyhexanoyl-[acyl-carrier protein] + Nicotinamide adenine dinucleotide phosphate in the cytoplasm. 3-oxoacyl-[acyl-carrier-protein] reductase (n-C6:0) (EC 1.1.1.100), encoded by G000_RS20010 or G000_RS17680 or G000_RS21600 or G000_RS22755 or G000_RS25430.
- (R)-3-Hydroxyhexanoyl-[acyl-carrier protein] => Water + trans-Hex-2-enoyl-[acyl-carrier protein] in the cytoplasm. 3-hydroxyacyl-[acyl-carrier-protein] dehydratase (n-C6:0) (EC 4.2.1.59), no gene assigned.
- proton + Nicotinamide adenine dinucleotide - reduced + trans-Hex-2-enoyl-[acyl-carrier protein] => Hexanoyl-ACP (n-C6:0ACP) + Nicotinamide adenine dinucleotide in the cytoplasm. enoyl-[acyl-carrier-protein] reductase (NADH) (n-C6:0) (EC 1.3.1.9), encoded by G000_RS19030.
- proton + Hexanoyl-ACP (n-C6:0ACP) + Malonyl-[acyl-carrier protein] => 3-Oxooctanoyl-[acyl-carrier protein] + acyl carrier protein + Carbon dioxide in the cytoplasm. 3-oxoacyl-[acyl-carrier-protein] synthase (n-C8:0) (EC 2.3.1.41), encoded by (G000_RS20000 and G000_RS20020) or G000_RS12590.
- 3-Oxooctanoyl-[acyl-carrier protein] + proton + Nicotinamide adenine dinucleotide phosphate - reduced <=> (R)-3-Hydroxyoctanoyl-[acyl-carrier protein] + Nicotinamide adenine dinucleotide phosphate in the cytoplasm. 3-oxoacyl-[acyl-carrier-protein] reductase (n-C8:0) (EC 1.1.1.100), encoded by G000_RS17680 or G000_RS21600 or G000_RS25430 or G000_RS22755 or G000_RS20010.
- (R)-3-Hydroxyoctanoyl-[acyl-carrier protein] => Water + trans-Oct-2-enoyl-[acyl-carrier protein] in the cytoplasm. 3-hydroxyacyl-[acyl-carrier-protein] dehydratase (n-C8:0) (EC 4.2.1.59), no gene assigned.
- proton + Nicotinamide adenine dinucleotide - reduced + trans-Oct-2-enoyl-[acyl-carrier protein] => Nicotinamide adenine dinucleotide + Octanoyl-ACP (n-C8:0ACP) in the cytoplasm. enoyl-[acyl-carrier-protein] reductase (NADH) (n-C8:0) (EC 1.3.1.9), encoded by G000_RS19030.
- 6-methyl-heptanoyl-ACP + proton + Malonyl-[acyl-carrier protein] => 8-methyl-3-oxo-nonanoyl-ACP + acyl carrier protein + Carbon dioxide in the cytoplasm. 6-methyl-heptanoyl-ACPmalonyl-[acyl-carrier-protein] C-acyltransferase (decarboxylating) (EC 2.3.1.41), encoded by G000_RS20000 and G000_RS20020.
- 8-methyl-3-oxo-nonanoyl-ACP + proton + Nicotinamide adenine dinucleotide phosphate - reduced <=> 8-methyl-3-hydroxy-nonanoyl-ACP + Nicotinamide adenine dinucleotide phosphate in the cytoplasm. 8-methyl-3-oxo-nonanoyl-ACPNADP+ oxidoreductase (EC 1.1.1.100), encoded by G000_RS20010 or G000_RS17680 or G000_RS22755 or G000_RS25430 or G000_RS21600.
- 8-methyl-nonanoyl-ACP + proton + Malonyl-[acyl-carrier protein] => 10-methyl-3-oxo-undecanoyl-ACP + acyl carrier protein + Carbon dioxide in the cytoplasm. 8-methyl-nonanoyl-ACPmalonyl-[acyl-carrier-protein] C-acyltransferase (decarboxylating) (EC 2.3.1.41), encoded by G000_RS20020 and G000_RS20000.
- 10-methyl-3-oxo-undecanoyl-ACP + proton + Nicotinamide adenine dinucleotide phosphate - reduced <=> 10-methyl-3-hydroxy-undecanoyl-ACP + Nicotinamide adenine dinucleotide phosphate in the cytoplasm. 10-methyl-3-oxo-undecanoyl-ACPNADP+ oxidoreductase (EC 1.1.1.100), encoded by G000_RS20010 or G000_RS17680 or G000_RS25430 or G000_RS22755 or G000_RS21600.
- Acetyl-ACP + proton + Malonyl-[acyl-carrier protein] => acyl carrier protein + Acetoacetyl-ACP + Carbon dioxide in the cytoplasm. beta-ketoacyl-ACP synthase (EC 2.3.1.41), encoded by (G000_RS20000 and G000_RS20020) or G000_RS12590.
- Acetoacetyl-ACP + proton + Nicotinamide adenine dinucleotide phosphate - reduced <=> (3R)-3-Hydroxyacyl-[acyl-carrier protein] + Nicotinamide adenine dinucleotide phosphate in the cytoplasm. 3-oxoacyl-[acyl-carrier-protein] reductase (n-C4:0) (EC 1.1.1.100), encoded by G000_RS17680 or G000_RS21600 or G000_RS25430 or G000_RS22755 or G000_RS20010.
- (3R)-3-Hydroxyacyl-[acyl-carrier protein] => But-2-enoyl-[acyl-carrier protein] + Water in the cytoplasm. 3-hydroxyacyl-[acyl-carrier-protein] dehydratase (n-C4:0) (EC 4.2.1.59), no gene assigned.
- But-2-enoyl-[acyl-carrier protein] + proton + Nicotinamide adenine dinucleotide - reduced => Butyryl-ACP (n-C4:0ACP) + Nicotinamide adenine dinucleotide in the cytoplasm. enoyl-[acyl-carrier-protein] reductase (NADH) (n-C4:0) (EC 1.3.1.9), encoded by G000_RS19030.
- 12-methyl-trans-tridec-2-enoyl-ACP + proton + Nicotinamide adenine dinucleotide - reduced => 12-methyl-tridecanoyl-ACP + Nicotinamide adenine dinucleotide in the cytoplasm. 12-methyl-trans-tridec-2-enoyl-ACPNAD+ oxidoreductase (A-specific) (EC 1.3.1.9), encoded by G000_RS19030.
- 14-methyl-trans-pentadec-2-enoyl-ACP + proton + Nicotinamide adenine dinucleotide - reduced => 14-methyl-pentadecanoyl-ACP + Nicotinamide adenine dinucleotide in the cytoplasm. 14-methyl-trans-pentadec-2-enoyl-ACPNAD+ oxidoreductase (A-specific) (EC 1.3.1.9), encoded by G000_RS19030.
- proton + Nicotinamide adenine dinucleotide - reduced + trans-Hexadec-2-enoyl-[acyl-carrier protein] => Nicotinamide adenine dinucleotide + Palmitoyl-ACP (n-C16:0ACP) in the cytoplasm. enoyl-[acyl-carrier-protein] reductase (NADH) (n-C16:0) (EC 1.3.1.9), encoded by G000_RS19030.
- 4-methyl-trans-pent-2-enoyl-ACP + proton + Nicotinamide adenine dinucleotide - reduced => 4-methyl-pentanoyl-ACP + Nicotinamide adenine dinucleotide in the cytoplasm. 4-methyl-trans-pent-2-enoyl-ACPNAD+ oxidoreductase (A-specific) (EC 1.3.1.9), encoded by G000_RS19030.
- 6-methyl-trans-hept-2-enoyl-ACP + proton + Nicotinamide adenine dinucleotide - reduced => 6-methyl-heptanoyl-ACP + Nicotinamide adenine dinucleotide in the cytoplasm. 6-methyl-trans-hept-2-enoyl-ACPNAD+ oxidoreductase (A-specific) (EC 1.3.1.9), encoded by G000_RS19030.
- 8-methyl-trans-non-2-enoyl-ACP + proton + Nicotinamide adenine dinucleotide - reduced => 8-methyl-nonanoyl-ACP + Nicotinamide adenine dinucleotide in the cytoplasm. 8-methyl-trans-non-2-enoyl-ACPNAD+ oxidoreductase (A-specific) (EC 1.3.1.9), encoded by G000_RS19030.
- 2-Methylprop-2-enoyl-CoA + Water => (S)-3-Hydroxyisobutyryl-CoA in the cytoplasm. 3-hydroxyacyl-CoA dehydratase (3-hydroxyisobutyryl-CoA) (EC 4.2.1.17), encoded by G000_RS03925 or G000_RS12540.
- 2-methylcrotonoyl-CoA(4-) + Water <=> (2S,3S)-3-hydroxy-2-methylbutanoyl-CoA(4-) in the cytoplasm. 2-Methylprop-2-enoyl-CoA (2-Methylbut-2-enoyl-CoA) (EC 4.2.1.17), encoded by G000_RS12540 or G000_RS03925.
- (2S,3S)-3-hydroxy-2-methylbutanoyl-CoA(4-) + Nicotinamide adenine dinucleotide <=> 2-methylacetoacetyl-CoA(4-) + proton + Nicotinamide adenine dinucleotide - reduced in the cytoplasm. 3-hydroxyacyl-CoA dehydrogenase (2-Methylacetoacetyl-CoA) (EC 1.1.1.35), encoded by (unknown gene and (G000_RS03925 or WP_071526697.1 or G000_RS12540 or G000_RS15875)) or G000_RS03925 or WP_071526697.1 or G000_RS15875 or G000_RS12540.
- ATP + Coenzyme A + tetradecanoate (n-C14:0) => AMP + Diphosphate + Tetradecanoyl-CoA (n-C14:0CoA) in the cytoplasm. Fatty-Acid- Coenzyme A Ligase (Tetradecanoate) (EC 6.2.1.3), encoded by WP_004150815.1 or G000_RS14550 or WP_004225407.1.
- Flavin adenine dinucleotide oxidized + Tetradecanoyl-CoA (n-C14:0CoA) <=> Flavin adenine dinucleotide reduced + trans-Tetradec-2-enoyl-CoA in the cytoplasm. acyl-CoA dehydrogenase (tetradecanoyl-CoA) (EC 1.3.3.6, 1.3.8.7, 1.3.8.8), encoded by WP_004151338.1 or G000_RS24185 or G000_RS24175.
- (S)-3-Hydroxytetradecanoyl-CoA <=> Water + trans-Tetradec-2-enoyl-CoA in the cytoplasm. 3-hydroxyacyl-CoA dehydratase (3-hydroxytetradecanoyl-CoA) (EC 4.2.1.17), encoded by G000_RS12540 or G000_RS03925.
- ATP + Coenzyme A + Hexadecanoate (n-C16:0) => AMP + Palmitoyl-CoA (n-C16:0CoA) + Diphosphate in the cytoplasm. C160 Fatty Acid Activation (EC 6.2.1.3), encoded by WP_004150815.1 or WP_004225407.1 or G000_RS14550.
- Flavin adenine dinucleotide oxidized + Palmitoyl-CoA (n-C16:0CoA) <=> Flavin adenine dinucleotide reduced + trans-Hexadec-2-enoyl-CoA in the cytoplasm. acyl-CoA dehydrogenase (hexadecanoyl-CoA) (EC 1.3.3.6, 1.3.8.7, 1.3.8.8), encoded by G000_RS24175 or G000_RS24185 or WP_004151338.1.
- (S)-3-Hydroxyhexadecanoyl-CoA <=> Water + trans-Hexadec-2-enoyl-CoA in the cytoplasm. 3-hydroxyacyl-CoA dehydratase (3-hydroxyhexadecanoyl-CoA) (EC 4.2.1.17), encoded by G000_RS12540 or G000_RS03925.
- ATP + Coenzyme A + Hexadecenoate (n-C16:1) <=> AMP + Hexadecenoyl-CoA (n-C16:1CoA) + Diphosphate in the cytoplasm. Fatty-Acid- Coenzyme A Ligase (Hexadecenoate), encoded by WP_004150815.1 or WP_004225407.1 or G000_RS14550.
- ATP + Coenzyme A + octadecanoate (n-C18:0) => AMP + Diphosphate + Stearoyl-CoA (n-C18:0CoA) in the cytoplasm. C180 Fatty Acid Activation (EC 6.2.1.3), encoded by WP_004225407.1 or G000_RS14550 or WP_004150815.1.
- ATP + Coenzyme A + octadecenoate (n-C18:1) => AMP + Octadecenoyl-CoA (n-C18:1CoA) + Diphosphate in the cytoplasm. C181 Fatty Acid Activation (EC 6.2.1.3), encoded by WP_004150815.1 or WP_004225407.1 or G000_RS14550.
- ATP + Coenzyme A + Fatty acid (Anteiso-C15:0) <=> fa4coa,Anteiso-C15:0 CoA Anteisopentadecanoyl-CoA + AMP + Diphosphate in the cytoplasm. fatty-acid--CoA ligase (ANTEISO15) (EC 6.2.1.3), encoded by WP_004150815.1 or G000_RS14550 or WP_004225407.1.
- ATP + Coenzyme A + Fatty acid (Anteiso-C17:0) <=> fa12coa,Anteiso-C17:0 CoA Anteisoheptadecanoyl-CoA + AMP + Diphosphate in the cytoplasm. fatty-acid--CoA ligase (ANTEISO17) (EC 6.2.1.3), encoded by WP_004225407.1 or G000_RS14550 or WP_004150815.1.
- ATP + Coenzyme A + Fatty acid (Iso-C14:0) <=> AMP + fa1coa,Iso-C14:0 CoA Isotetradecanoyl-CoA + Diphosphate in the cytoplasm. fatty-acid--CoA ligase (ISO14) (EC 6.2.1.3), encoded by WP_004225407.1 or G000_RS14550 or WP_004150815.1.
- ATP + Coenzyme A + Fatty acid (Iso-C15:0) <=> AMP + fa3coa,Iso-C15:0 CoA Isopentadecanoyl-CoA + Diphosphate in the cytoplasm. fatty-acid--CoA ligase (ISO15) (EC 6.2.1.3), encoded by WP_004150815.1 or WP_004225407.1 or G000_RS14550.
- ATP + Coenzyme A + Fatty acid (iso-C16:0) <=> AMP + fa6coa,Iso-C16:0 CoA Isohexadecanoyl-CoA + Diphosphate in the cytoplasm. fatty-acid--CoA ligase (ISO16) (EC 6.2.1.3), encoded by WP_004225407.1 or G000_RS14550 or WP_004150815.1.
- ATP + Coenzyme A + Fatty acid (Iso-C17:0) <=> AMP + fa11coa, Iso-C17:0 CoA Isoheptadecanoyl-CoA + Diphosphate in the cytoplasm. fatty-acid--CoA ligase (ISO17) (EC 6.2.1.3), encoded by G000_RS14550 or WP_004225407.1 or WP_004150815.1.
- Acetoacetyl-CoA + proton + Nicotinamide adenine dinucleotide - reduced <=> (S)-3-hydroxybutanoyl-CoA(4-) + Nicotinamide adenine dinucleotide in the cytoplasm. 3-hydroxyacyl-CoA dehydrogenase (acetoacetyl-CoA) (EC 1.1.1.35), encoded by (unknown gene and (WP_071526697.1 or G000_RS03925 or G000_RS12540 or G000_RS15875)) or G000_RS03925 or WP_071526697.1 or G000_RS15875 or G000_RS12540.
- (S)-3-hydroxybutanoyl-CoA(4-) <=> crotonoyl-CoA(4-) + Water in the cytoplasm. 3-hydroxyacyl-CoA dehydratase (3-hydroxybutanoyl-CoA) (EC 4.2.1.17), encoded by G000_RS12540 or G000_RS03925.
- 3-Oxohexanoyl-CoA + proton + Nicotinamide adenine dinucleotide - reduced <=> (S)-3-Hydroxyhexanoyl-CoA + Nicotinamide adenine dinucleotide in the cytoplasm. 3-hydroxyacyl-CoA dehydrogenase (3-oxohexanoyl-CoA) (EC 1.1.1.35), encoded by (unknown gene and (G000_RS03925 or WP_071526697.1 or G000_RS12540 or G000_RS15875)) or G000_RS03925 or WP_071526697.1 or G000_RS15875 or G000_RS12540.
- 3-Oxooctanoyl-CoA + proton + Nicotinamide adenine dinucleotide - reduced <=> (S)-3-Hydroxyoctanoyl-CoA + Nicotinamide adenine dinucleotide in the cytoplasm. 3-hydroxyacyl-CoA dehydrogenase (3-oxooctanoyl-CoA) (EC 1.1.1.35), encoded by ((G000_RS03925 or WP_071526697.1 or G000_RS15875 or G000_RS12540) and unknown gene) or G000_RS03925 or WP_071526697.1 or G000_RS12540 or G000_RS15875.
- 3-Oxodecanoyl-CoA + proton + Nicotinamide adenine dinucleotide - reduced <=> (S)-3-Hydroxydecanoyl-CoA + Nicotinamide adenine dinucleotide in the cytoplasm. 3-hydroxyacyl-CoA dehydrogenase (3-oxodecanoyl-CoA) (EC 1.1.1.35), encoded by (unknown gene and (G000_RS12540 or G000_RS15875 or WP_071526697.1 or G000_RS03925)) or G000_RS03925 or WP_071526697.1 or G000_RS12540 or G000_RS15875.
- 3-Oxododecanoyl-CoA + proton + Nicotinamide adenine dinucleotide - reduced <=> (S)-3-Hydroxydodecanoyl-CoA + Nicotinamide adenine dinucleotide in the cytoplasm. 3-hydroxyacyl-CoA dehydrogenase (3-oxododecanoyl-CoA) (EC 1.1.1.35), encoded by ((G000_RS12540 or G000_RS15875 or G000_RS03925 or WP_071526697.1) and unknown gene) or G000_RS15875 or G000_RS12540 or WP_071526697.1 or G000_RS03925.
- 3-Oxotetradecanoyl-CoA + proton + Nicotinamide adenine dinucleotide - reduced <=> (S)-3-Hydroxytetradecanoyl-CoA + Nicotinamide adenine dinucleotide in the cytoplasm. 3-hydroxyacyl-CoA dehydrogenase (3-oxotetradecanoyl-CoA) (EC 1.1.1.35), encoded by ((G000_RS03925 or WP_071526697.1 or G000_RS12540 or G000_RS15875) and unknown gene) or G000_RS12540 or G000_RS15875 or WP_071526697.1 or G000_RS03925.
- 3-oxopalmitoyl-CoA(4-) + proton + Nicotinamide adenine dinucleotide - reduced <=> (S)-3-Hydroxyhexadecanoyl-CoA + Nicotinamide adenine dinucleotide in the cytoplasm. 3-hydroxyacyl-CoA dehydrogenase (3-oxohexadecanoyl-CoA) (EC 1.1.1.35), encoded by ((G000_RS15875 or G000_RS12540 or G000_RS03925 or WP_071526697.1) and unknown gene) or G000_RS12540 or G000_RS15875 or WP_071526697.1 or G000_RS03925.
- (3S)-3-Hydroxyadipyl-CoA + Nicotinamide adenine dinucleotide => proton + Nicotinamide adenine dinucleotide - reduced + 3-Oxoadipyl-CoA in the cytoplasm. 3-hydroxyadipyl-CoA dehydrogenase (NADH) (EC 1.1.1.35), encoded by ((WP_071526697.1 or G000_RS03925 or G000_RS15875 or G000_RS12540) and unknown gene) or WP_071526697.1 or G000_RS03925 or G000_RS15875 or G000_RS12540.
- docosanoylcoa + Water <=> Coenzyme A + Behenic acid + proton in the cytoplasm. Palmitoyl Coenzyme A Hydrolase, encoded by WP_004200489.1 or G000_RS13190.
- Water + tetracosanoyl-CoA (n-C24:0CoA) <=> Coenzyme A + proton + lignocerate in the cytoplasm. Palmitoyl Coenzyme A Hydrolase (EC 3.1.2.2), encoded by G000_RS13190 or WP_004200489.1.
- Water + nervonyl coenzyme A <=> Coenzyme A + proton + nervonate in the cytoplasm. RE3237, encoded by G000_RS13190 or WP_004200489.1.
- 11-cis-eicosenoyl-CoA + Water <=> Eicosenoic acid + Coenzyme A + proton in the cytoplasm. RE3238, encoded by WP_004200489.1 or G000_RS13190.
- cis-13-docosenoyl-CoA + Water <=> Coenzyme A + docosenoic acid (C22:1) + proton in the cytoplasm. RE3239, encoded by G000_RS13190 or WP_004200489.1.

Subsystem: Fatty acid synthesis